Path2Models BMID000000142805: Taurine and hypotaurine metabolism
Organism: Streptococcus suis S735
4 reactions and 4 genes.
The model assigns no subsystems; reactions are grouped by the KEGG pathway of their KEGG reaction, so a group may be only a fragment of its pathway. Arrows are two-way because the pipeline did not curate directions.

- CoA + acetyl phosphate(2-) <=> acetyl-CoA(4-) + phosphate in the intracellular. acetyl-CoA:phosphate acetyltransferase (EC 2.3.1.8), encoded by YYK_04330. KEGG R00230.
- acetyl phosphate(2-) + ADP <=> acetate + ATP in the intracellular. ATP:acetate phosphotransferase (EC 2.7.2.1, 2.7.2.15), encoded by YYK_00595. KEGG R00315.
- H2O + NAD(+) + L-glutamate <=> H(+) + NADH(2-) + NH4(+) + 2-oxoglutarate in the intracellular. L-glutamate:NAD+ oxidoreductase (deaminating) (EC 1.4.1.2, 1.4.1.3, 1.4.1.4), encoded by YYK_01090. KEGG R00243.
- H2O + L-alanine zwitterion + NAD(+) <=> H(+) + NADH(2-) + NH4(+) + pyruvate in the intracellular. L-Alanine:NAD+ oxidoreductase (deaminating) (EC 1.4.1.1), encoded by YYK_01505. KEGG R00396.

Genes: YYK_04330, YYK_00595, YYK_01090, YYK_01505